Glycerophospholipid metabolism in Streptococcus pneumoniae GA40410
Subsystem of AGORA2 Streptococcus pneumoniae GA40410, a genome-scale metabolic model of Streptococcus pneumoniae GA40410, version 2.01. It holds 121 reactions and 13 genes.

1. 14-methyl-hexa-decanoyl-ACP[acyl-carrier-protein] transferase (AIHPDCOATA), EC 2.3.1.180
   14-methyl-hexa-decanoyl-ACP + CoA <=> acyl carrier protein + fa12coa,Anteiso-C17:0 CoA Anteisoheptadecanoyl-CoA  (cytosol)
   Genes: CN43_RS05360

2. 2-methylbutanoyl-CoA[acyl-carrier-protein] transferase (2MBCOATA), EC 2.3.1.180
   2-methylbutanoyl-CoA(4-) + acyl carrier protein <=> 2-methylbutanoyl-ACP,2-methylbutyryl-ACP + CoA  (cytosol)
   Genes: CN43_RS05360

3. 12-methyl-tetra-decanoyl-ACP[acyl-carrier-protein] transferase (AIPDCOATA), EC 2.3.1.180
   12-methyl-tetra-decanoyl-ACP + CoA <=> acyl carrier protein + fa4coa,Anteiso-C15:0 CoA Anteisopentadecanoyl-CoA  (cytosol)
   Genes: CN43_RS05360

4. 2-methylpropionyl-CoA[acyl-carrier-protein] transferase (IBCOATA), EC 2.3.1.180
   acyl carrier protein + isobutyryl-CoA(4-) <=> 2-methylpropionyl-ACP,isobutyryl-ACP + CoA  (cytosol)
   Genes: CN43_RS05360

5. 14-methyl-pentadecanoyl-ACP[acyl-carrier-protein] transferase (IHDCOATA), EC 2.3.1.180
   14-methyl-pentadecanoyl-ACP + CoA <=> acyl carrier protein + fa6coa,Iso-C16:0 CoA Isohexadecanoyl-CoA  (cytosol)
   Genes: CN43_RS05360

6. 15-methyl-hexa-decanoyl-ACP[acyl-carrier-protein] transferase (IHPDCOATA), EC 2.3.1.180
   15-methyl-hexa-decanoyl-ACP + CoA <=> acyl carrier protein + fa11coa, Iso-C17:0 CoA Isoheptadecanoyl-CoA  (cytosol)
   Genes: CN43_RS05360

7. 13-methyl-tetra-decanoyl-ACP[acyl-carrier-protein] transferase (IPDCOATA), EC 2.3.1.180
   13-methyl-tetra-decanoyl-ACP + CoA <=> acyl carrier protein + fa3coa,Iso-C15:0 CoA Isopentadecanoyl-CoA  (cytosol)
   Genes: CN43_RS05360

8. 12-methyl-tridecanoyl-ACP[acyl-carrier-protein] transferase (ITDCOATA), EC 2.3.1.180
   12-methyl-tridecanoyl-ACP + CoA <=> acyl carrier protein + fa1coa,Iso-C14:0 CoA Isotetradecanoyl-CoA  (cytosol)
   Genes: CN43_RS05360

9. 3-methylbutanoyl-CoA[acyl-carrier-protein] transferase (IVCOATA), EC 2.3.1.180
   acyl carrier protein + Isovaleryl-CoA <=> 3-methylbutanoyl-ACP,isovaleryl-ACP + CoA  (cytosol)
   Genes: CN43_RS05360

10. hexadecanoyl-ACP[acyl-carrier-protein] transferase (PMTCOATA), EC 2.3.1.180
   CoA + Palmitoyl-ACP (n-C16:0ACP) <=> acyl carrier protein + Palmitoyl-CoA (n-C16:0CoA)  (cytosol)
   Genes: CN43_RS05360

11. stearyl-ACP[acyl-carrier-protein] transferase (STCOATA), EC 2.3.1.180
   CoA + Octadecanoyl-ACP (n-C18:0ACP) <=> acyl carrier protein + Stearoyl-CoA (n-C18:0CoA)  (cytosol)
   Genes: CN43_RS05360

12. tetradecanoyl-ACP[acyl-carrier-protein] transferase (TDCOATA), EC 2.3.1.180
   CoA + Myristoyl-ACP (n-C14:0ACP) <=> acyl carrier protein + Tetradecanoyl-CoA (n-C14:0CoA)  (cytosol)
   Genes: CN43_RS05360

13. myristoyl-1-acylglycerol-3-phosphate O-acyltransferase (ACOAAGPAT140), EC 2.3.1.51
   1-tetradecanoyl-sn-glycerol 3-phosphate + Tetradecanoyl-CoA (n-C14:0CoA) => CoA + 1,2-ditetradecanoyl-sn-glycerol 3-phosphate  (cytosol)
   Genes: CN43_RS10720

14. CDP-diacylglycerol synthetase (n-C14:0) (DASYN140), EC 2.7.7.41
   CTP + H+ + 1,2-ditetradecanoyl-sn-glycerol 3-phosphate => CDP-1,2-ditetradecanoylglycerol + Diphosphate  (cytosol)
   Genes: CN43_RS04690

15. Phosphatidylglycerol synthase (n-C14:0) (PGSA140), EC 2.7.8.5
   CDP-1,2-ditetradecanoylglycerol + Glycerol 3-phosphate => CMP + H+ + Phosphatidylglycerophosphate (ditetradecanoyl, n-C14:0)  (cytosol)
   Genes: CN43_RS13975

16. phosphatidylglycerol phosphate phosphatase (n-C14:0) (PGPP140), EC 3.1.3.27
   H2O + Phosphatidylglycerophosphate (ditetradecanoyl, n-C14:0) => Phosphatidylglycerol (ditetradecanoyl, n-C14:0) + phosphate  (cytosol)
   Genes: CN43_RS12345

17. myristoyl-cardiolipin synthase (CLPNS140), EC 2.7.8.-
   2 Phosphatidylglycerol (ditetradecanoyl, n-C14:0) <=> cardiolipin (tetratetradecanoyl, n-C14:0) + Glycerol  (cytosol)
   Genes: CN43_RS04375

18. palmitoyl-cardiolipin synthase (CLPNS160), EC 2.7.8.-
   2 Phosphatidylglycerol (dihexadecanoyl, n-C16:0) <=> cardiolipin (tetrahexadecanoyl, n-C16:0) + Glycerol  (cytosol)
   Genes: CN43_RS04375

19. stearoyl-cardiolipin synthase (CLPNS180), EC 2.7.8.-
   2 Phosphatidylglycerol (dioctadecanoyl, n-C18:0) <=> cardiolipin (tetraoctadecanoyl, n-C18:0) + Glycerol  (cytosol)
   Genes: CN43_RS04375

20. anteisopentadecanoyl-cardiolipin synthase (CLPNSAI15), EC 2.7.8.-
   2 Phosphatidylglycerol (12-methyl-tetradecanoyl, anteiso-C15) <=> cardiolipin (12-methyl-tetradecanoyl, anteiso-C15) + Glycerol  (cytosol)
   Genes: CN43_RS04375

21. anteisoheptadecanoyl-cardiolipin synthase (CLPNSAI17), EC 2.7.8.-
   2 Phosphatidylglycerol (14-methyl-hexadecanoyl, anteiso-C17) <=> cardiolipin (14-methyl-hexadecanoyl, anteiso-C17) + Glycerol  (cytosol)
   Genes: CN43_RS04375

22. isotetradecanoyl-cardiolipin synthase (CLPNSI14), EC 2.7.8.-
   2 Phosphatidylglycerol (12-methyltridecanoyl, iso-C14) <=> cardiolipin (12-methyl-tridecanoyl, iso-C14) + Glycerol  (cytosol)
   Genes: CN43_RS04375

23. isopentadecanoyl-cardiolipin synthase (CLPNSI15), EC 2.7.8.-
   2 Phosphatidylglycerol (13-methyltetradecanoyl, iso-C15) <=> cardiolipin (13-methyl-tetradecanoyl, iso-C15) + Glycerol  (cytosol)
   Genes: CN43_RS04375

24. isohexadecanoyl-cardiolipin synthase (CLPNSI16), EC 2.7.8.-
   2 Phosphatidylglycerol (14-methylpentadecanoyl, iso-C16) <=> cardiolipin (14-methyl-pentadecanoyl, iso-C16) + Glycerol  (cytosol)
   Genes: CN43_RS04375

25. isoheptadecanoyl-cardiolipin synthase (CLPNSI17), EC 2.7.8.-
   2 Phosphatidylglycerol (15-methyl-hexadecanoyl, iso-C17) <=> cardiolipin (15-methyl-hexadecanoyl, iso-C17) + Glycerol  (cytosol)
   Genes: CN43_RS04375

26. Glycerol Kinase (GLYK), EC 2.7.1.30
   ATP + Glycerol => ADP + Glycerol 3-phosphate + H+  (cytosol)
   Genes: CN43_RS13785

27. glycerol-3-phosphate acyltransferase (C12:0) (G3PAT120), EC 2.3.1.15
   Dodecanoyl-ACP (n-C12:0ACP) + Glycerol 3-phosphate => 1-acyl-sn-glycerol 3-phosphate(2-) + acyl carrier protein  (cytosol)
   Genes: CN43_RS03695 and CN43_RS07315

28. 1-tetradecanoyl-sn-glycerol 3-phosphate O-acyltransferase (n-C12:0) (AGPAT120), EC 2.3.1.51
   1-acyl-sn-glycerol 3-phosphate(2-) + Dodecanoyl-ACP (n-C12:0ACP) => acyl carrier protein + 1,2-didodecanoyl-sn-glycerol 3-phosphate  (cytosol)
   Genes: CN43_RS10720

29. CDP-diacylglycerol synthetase (n-C12:0) (DASYN120), EC 2.7.7.41
   CTP + H+ + 1,2-didodecanoyl-sn-glycerol 3-phosphate => CDP-1,2-didodecanoylglycerol + Diphosphate  (cytosol)
   Genes: CN43_RS04690

30. Phosphatidylglycerol synthase (n-C12:0) (PGSA120), EC 2.7.8.5
   CDP-1,2-didodecanoylglycerol + Glycerol 3-phosphate => CMP + H+ + Phosphatidylglycerophosphate (didodecanoyl, n-C12:0)  (cytosol)
   Genes: CN43_RS13975

31. phosphatidylglycerol phosphate phosphatase (n-C14:0) (PGPP120), EC 3.1.3.27
   H2O + Phosphatidylglycerophosphate (didodecanoyl, n-C12:0) => Phosphatidylglycerol (didodecanoyl, n-C12:0) + phosphate  (cytosol)
   Genes: CN43_RS12345

32. glycerol-3-phosphate acyltransferase (C14:0) (G3PAT140), EC 2.3.1.15
   Glycerol 3-phosphate + Myristoyl-ACP (n-C14:0ACP) => 1-tetradecanoyl-sn-glycerol 3-phosphate + acyl carrier protein  (cytosol)
   Genes: CN43_RS03695 and CN43_RS07315

33. 1-tetradecanoyl-sn-glycerol 3-phosphate O-acyltransferase (n-C14:0) (AGPAT140), EC 2.3.1.51
   1-tetradecanoyl-sn-glycerol 3-phosphate + Myristoyl-ACP (n-C14:0ACP) => acyl carrier protein + 1,2-ditetradecanoyl-sn-glycerol 3-phosphate  (cytosol)
   Genes: CN43_RS10720

34. glycerol-3-phosphate acyltransferase (C14:1) (G3PAT141), EC 2.3.1.15
   Glycerol 3-phosphate + cis-tetradec-7-enoyl-[acyl-carrier protein] (n-C14:1) => 1-tetradec-7-enoyl-sn-glycerol 3-phosphate + acyl carrier protein  (cytosol)
   Genes: CN43_RS07315 and CN43_RS03695

35. 1-tetradec-7-enoyl-sn-glycerol 3-phosphate O-acyltransferase (n-C14:1) (AGPAT141), EC 2.3.1.51
   1-tetradec-7-enoyl-sn-glycerol 3-phosphate + cis-tetradec-7-enoyl-[acyl-carrier protein] (n-C14:1) => acyl carrier protein + 1,2-ditetradec-7-enoyl-sn-glycerol 3-phosphate  (cytosol)
   Genes: CN43_RS10720

36. CDP-diacylglycerol synthetase (n-C14:1) (DASYN141), EC 2.7.7.41
   CTP + H+ + 1,2-ditetradec-7-enoyl-sn-glycerol 3-phosphate => CDP-1,2-ditetradec-7-enoylglycerol + Diphosphate  (cytosol)
   Genes: CN43_RS04690

37. Phosphatidylglycerol synthase (n-C14:1) (PGSA141), EC 2.7.8.5
   CDP-1,2-ditetradec-7-enoylglycerol + Glycerol 3-phosphate => CMP + H+ + Phosphatidylglycerophosphate (ditetradec-7-enoyl, n-C14:1)  (cytosol)
   Genes: CN43_RS13975

38. phosphatidylglycerol phosphate phosphatase (n-C14:1) (PGPP141), EC 3.1.3.27
   H2O + Phosphatidylglycerophosphate (ditetradec-7-enoyl, n-C14:1) => Phosphatidylglycerol (ditetradec-7-enoyl, n-C14:1) + phosphate  (cytosol)
   Genes: CN43_RS12345

39. glycerol-3-phosphate acyltransferase (C16:0) (G3PAT160), EC 2.3.1.15
   Glycerol 3-phosphate + Palmitoyl-ACP (n-C16:0ACP) => 1-hexadecanoyl-sn-glycerol 3-phosphate + acyl carrier protein  (cytosol)
   Genes: CN43_RS07315 and CN43_RS03695

40. palmitoyl-1-acylglycerol-3-phosphate O-acyltransferase (ACOAAGPAT160), EC 2.3.1.51
   1-hexadecanoyl-sn-glycerol 3-phosphate + Palmitoyl-CoA (n-C16:0CoA) => CoA + 1,2-dihexadecanoyl-sn-glycerol 3-phosphate  (cytosol)
   Genes: CN43_RS10720

41. CDP-diacylglycerol synthetase (n-C16:0) (DASYN160), EC 2.7.7.41
   CTP + H+ + 1,2-dihexadecanoyl-sn-glycerol 3-phosphate => CDP-1,2-dihexadecanoylglycerol + Diphosphate  (cytosol)
   Genes: CN43_RS04690

42. Phosphatidylglycerol synthase (n-C16:0) (PGSA160), EC 2.7.8.5
   CDP-1,2-dihexadecanoylglycerol + Glycerol 3-phosphate => CMP + H+ + Phosphatidylglycerophosphate (dihexadecanoyl, n-C16:0)  (cytosol)
   Genes: CN43_RS13975

43. phosphatidylglycerol phosphate phosphatase (n-C16:0) (PGPP160), EC 3.1.3.27
   H2O + Phosphatidylglycerophosphate (dihexadecanoyl, n-C16:0) => Phosphatidylglycerol (dihexadecanoyl, n-C16:0) + phosphate  (cytosol)
   Genes: CN43_RS12345

44. 1-hexadecanoyl-sn-glycerol 3-phosphate O-acyltransferase (n-C16:0) (AGPAT160), EC 2.3.1.51
   1-hexadecanoyl-sn-glycerol 3-phosphate + Palmitoyl-ACP (n-C16:0ACP) => acyl carrier protein + 1,2-dihexadecanoyl-sn-glycerol 3-phosphate  (cytosol)
   Genes: CN43_RS10720

45. glycerol-3-phosphate acyltransferase (C16:1) (G3PAT161), EC 2.3.1.15
   Glycerol 3-phosphate + cis-hexadec-9-enoyl-[acyl-carrier protein] (n-C16:1) => 1-hexadec-9-enoyl-sn-glycerol 3-phosphate + acyl carrier protein  (cytosol)
   Genes: CN43_RS03695 and CN43_RS07315

46. 1-hexadec-7-enoyl-sn-glycerol 3-phosphate O-acyltransferase (n-C16:1) (AGPAT161), EC 2.3.1.51
   1-hexadec-9-enoyl-sn-glycerol 3-phosphate + cis-hexadec-9-enoyl-[acyl-carrier protein] (n-C16:1) => acyl carrier protein + 1,2-dihexadec-9-enoyl-sn-glycerol 3-phosphate  (cytosol)
   Genes: CN43_RS10720

47. CDP-diacylglycerol synthetase (n-C16:1) (DASYN161), EC 2.7.7.41
   CTP + H+ + 1,2-dihexadec-9-enoyl-sn-glycerol 3-phosphate => CDP-1,2-dihexadec-9-enoylglycerol + Diphosphate  (cytosol)
   Genes: CN43_RS04690

48. Phosphatidylglycerol synthase (n-C16:1) (PGSA161), EC 2.7.8.5
   CDP-1,2-dihexadec-9-enoylglycerol + Glycerol 3-phosphate => CMP + H+ + Phosphatidylglycerophosphate (dihexadec-9-enoyl, n-C16:1)  (cytosol)
   Genes: CN43_RS13975

49. phosphatidylglycerol phosphate phosphatase (n-C16:1) (PGPP161), EC 3.1.3.27
   H2O + Phosphatidylglycerophosphate (dihexadec-9-enoyl, n-C16:1) => Phosphatidylglycerol (dihexadec-9-enoyl, n-C16:1) + phosphate  (cytosol)
   Genes: CN43_RS12345

50. glycerol-3-phosphate acyltransferase (C18:0) (G3PAT180), EC 2.3.1.15
   Glycerol 3-phosphate + Octadecanoyl-ACP (n-C18:0ACP) => 1-octadecanoyl-sn-glycerol 3-phosphate + acyl carrier protein  (cytosol)
   Genes: CN43_RS07315 and CN43_RS03695

51. stearoyl-1-acylglycerol-3-phosphate O-acyltransferase (ACOAAGPAT180), EC 2.3.1.51
   1-octadecanoyl-sn-glycerol 3-phosphate + Stearoyl-CoA (n-C18:0CoA) => CoA + 1,2-dioctadecanoyl-sn-glycerol 3-phosphate  (cytosol)
   Genes: CN43_RS10720

52. CDP-diacylglycerol synthetase (n-C18:0) (DASYN180), EC 2.7.7.41
   CTP + H+ + 1,2-dioctadecanoyl-sn-glycerol 3-phosphate => CDP-1,2-dioctadecanoylglycerol + Diphosphate  (cytosol)
   Genes: CN43_RS04690

53. Phosphatidylglycerol synthase (n-C18:0) (PGSA180), EC 2.7.8.5
   CDP-1,2-dioctadecanoylglycerol + Glycerol 3-phosphate => CMP + H+ + Phosphatidylglycerophosphate (dioctadecanoyl, n-C18:0)  (cytosol)
   Genes: CN43_RS13975

54. phosphatidylglycerol phosphate phosphatase (n-C18:0) (PGPP180), EC 3.1.3.27
   H2O + Phosphatidylglycerophosphate (dioctadecanoyl, n-C18:0) => Phosphatidylglycerol (dioctadecanoyl, n-C18:0) + phosphate  (cytosol)
   Genes: CN43_RS12345

55. Phosphatidylserine syntase (n-C18:0) (PSSA180), EC 2.7.8.8
   CDP-1,2-dioctadecanoylglycerol + L-serine => CMP + H+ + phosphatidylserine (dioctadecanoyl, n-C18:0)  (cytosol)

56. Phosphatidylserine decarboxylase (n-C18:0) (PSD180), EC 4.1.1.65
   H+ + phosphatidylserine (dioctadecanoyl, n-C18:0) => CO2 + phosphatidylethanolamine (dioctadecanoyl, n-C18:0)  (cytosol)

57. Phosphatidate phosphatase (n-C18:0) (PAPA180), EC 3.1.3.4
   H2O + 1,2-dioctadecanoyl-sn-glycerol 3-phosphate => 1,2-Diacyl-sn-glycerol (dioctadecanoyl, n-C18:0) + phosphate  (cytosol)

58. diacylglycerol kinase (n-C18:0) (DAGK180), EC 2.7.1.107
   1,2-Diacyl-sn-glycerol (dioctadecanoyl, n-C18:0) + ATP => ADP + H+ + 1,2-dioctadecanoyl-sn-glycerol 3-phosphate  (cytosol)
   Genes: CN43_RS07900

59. 1-octadecanoyl-sn-glycerol 3-phosphate O-acyltransferase (n-C18:0) (AGPAT180), EC 2.3.1.51
   1-octadecanoyl-sn-glycerol 3-phosphate + Octadecanoyl-ACP (n-C18:0ACP) => acyl carrier protein + 1,2-dioctadecanoyl-sn-glycerol 3-phosphate  (cytosol)
   Genes: CN43_RS10720

60. glycerol-3-phosphate acyltransferase (C18:1) (G3PAT181), EC 2.3.1.15
   Glycerol 3-phosphate + cis-octadec-11-enoyl-[acyl-carrier protein] (n-C18:1) => 1-octadec-11-enoyl-sn-glycerol 3-phosphate + acyl carrier protein  (cytosol)
   Genes: CN43_RS07315 and CN43_RS03695

61. 1-octadec-7-enoyl-sn-glycerol 3-phosphate O-acyltransferase (n-C18:1) (AGPAT181), EC 2.3.1.51
   1-octadec-11-enoyl-sn-glycerol 3-phosphate + cis-octadec-11-enoyl-[acyl-carrier protein] (n-C18:1) => acyl carrier protein + 1,2-dioctadec-11-enoyl-sn-glycerol 3-phosphate  (cytosol)
   Genes: CN43_RS10720

62. CDP-diacylglycerol synthetase (n-C18:1) (DASYN181), EC 2.7.7.41
   CTP + H+ + 1,2-dioctadec-11-enoyl-sn-glycerol 3-phosphate => CDP-1,2-dioctadec-11-enoylglycerol + Diphosphate  (cytosol)
   Genes: CN43_RS04690

63. Phosphatidylglycerol synthase (n-C18:1) (PGSA181), EC 2.7.8.5
   CDP-1,2-dioctadec-11-enoylglycerol + Glycerol 3-phosphate => CMP + H+ + Phosphatidylglycerophosphate (dioctadec-11-enoyl, n-C18:1)  (cytosol)
   Genes: CN43_RS13975

64. phosphatidylglycerol phosphate phosphatase (n-C18:1) (PGPP181), EC 3.1.3.27
   H2O + Phosphatidylglycerophosphate (dioctadec-11-enoyl, n-C18:1) => Phosphatidylglycerol (dioctadec-11-enoyl, n-C18:1) + phosphate  (cytosol)
   Genes: CN43_RS12345

65. anteisopentadecanoyl-glycerol-3-phosphate O-acyltransferase (G3PATAI15), EC 2.3.1.15
   fa4coa,Anteiso-C15:0 CoA Anteisopentadecanoyl-CoA + Glycerol 3-phosphate + H+ => 1-anteisopentadecanoyl-sn-glycerol 3-phosphate (12-methyl-tetradecanoyl, anteiso-C15) + CoA  (cytosol)
   Genes: CN43_RS03695 and CN43_RS07315

66. anteisopentadecanoyl-1-acylglycerol-3-phosphate O-acyltransferase (ACOAAGPATAI15), EC 2.3.1.51
   1-anteisopentadecanoyl-sn-glycerol 3-phosphate (12-methyl-tetradecanoyl, anteiso-C15) + fa4coa,Anteiso-C15:0 CoA Anteisopentadecanoyl-CoA => CoA + H+ + 1,2-dianteisopentadecanoyl-sn-glycerol 3-phosphate (12-methyl-tetradecanoyl, anteiso-C15)  (cytosol)
   Genes: CN43_RS10720

67. anteisopentadecanoyl-phosphatidate cytidylyltransferase (DASYNAI15), EC 2.7.7.41
   CTP + H+ + 1,2-dianteisopentadecanoyl-sn-glycerol 3-phosphate (12-methyl-tetradecanoyl, anteiso-C15) => CDP-1,2-dianteisopentadecanoylglycerol (12-methyl-tetradecanoyl, anteiso-C15) + Diphosphate  (cytosol)
   Genes: CN43_RS04690

68. anteisopentadecanoyl-CDPdiacylglycerolsn-glycerol-3-phosphate 3-phosphatidyltransferase (PGSAAI15), EC 2.7.8.5
   CDP-1,2-dianteisopentadecanoylglycerol (12-methyl-tetradecanoyl, anteiso-C15) + Glycerol 3-phosphate => CMP + H+ + Phosphatidylglycerophosphate (12-methyl-tetradecanoyl, anteiso-C15)  (cytosol)
   Genes: CN43_RS13975

69. anteisopentadecanoyl-Phosphatidylglycerophosphate phosphohydrolase (PGPPAI15), EC 3.1.3.27
   H2O + Phosphatidylglycerophosphate (12-methyl-tetradecanoyl, anteiso-C15) => Phosphatidylglycerol (12-methyl-tetradecanoyl, anteiso-C15) + phosphate  (cytosol)
   Genes: CN43_RS12345

70. anteisoheptadecanoyl-glycerol-3-phosphate O-acyltransferase (G3PATAI17), EC 2.3.1.15
   fa12coa,Anteiso-C17:0 CoA Anteisoheptadecanoyl-CoA + Glycerol 3-phosphate => 1-anteisoheptadecanoyl-sn-glycerol 3-phosphate (14-methyl-hexadecanoyl, anteiso-C17) + CoA  (cytosol)
   Genes: CN43_RS07315 and CN43_RS03695

71. anteisoheptadecanoyl-1-acylglycerol-3-phosphate O-acyltransferase (ACOAAGPATAI17), EC 2.3.1.51
   1-anteisoheptadecanoyl-sn-glycerol 3-phosphate (14-methyl-hexadecanoyl, anteiso-C17) + fa12coa,Anteiso-C17:0 CoA Anteisoheptadecanoyl-CoA => CoA + 1,2-dianteisoheptadecanoyl-sn-glycerol 3-phosphate (14-methyl-hexadecanoyl, anteiso-C17)  (cytosol)
   Genes: CN43_RS10720

72. anteisoheptadecanoyl-phosphatidate cytidylyltransferase (DASYNAI17), EC 2.7.7.41
   CTP + H+ + 1,2-dianteisoheptadecanoyl-sn-glycerol 3-phosphate (14-methyl-hexadecanoyl, anteiso-C17) => CDP-1,2-dianteisoheptadecanoylglycerol (14-methyl-hexadecanoyl, anteiso-C17) + Diphosphate  (cytosol)
   Genes: CN43_RS04690

73. anteisoheptadecanoyl-CDPdiacylglycerolsn-glycerol-3-phosphate 3-phosphatidyltransferase (PGSAAI17), EC 2.7.8.5
   CDP-1,2-dianteisoheptadecanoylglycerol (14-methyl-hexadecanoyl, anteiso-C17) + Glycerol 3-phosphate => CMP + H+ + Phosphatidylglycerophosphate (14-methyl-hexadecanoyl, anteiso-C17)  (cytosol)
   Genes: CN43_RS13975

74. anteisoheptadecanoyl-Phosphatidylglycerophosphate phosphohydrolase (PGPPAI17), EC 3.1.3.27
   H2O + Phosphatidylglycerophosphate (14-methyl-hexadecanoyl, anteiso-C17) => Phosphatidylglycerol (14-methyl-hexadecanoyl, anteiso-C17) + phosphate  (cytosol)
   Genes: CN43_RS12345

75. anteisoheptadecanoyl-CDPdiacylglycerol-serine O-phosphatidyltransferase (PSSAAI17), EC 2.7.8.8
   CDP-1,2-dianteisoheptadecanoylglycerol (14-methyl-hexadecanoyl, anteiso-C17) + L-serine => CMP + H+ + Phosphatidylserine (14-methyl-hexadecanoyl, anteiso-C17)  (cytosol)

76. anteisoheptadecanoyl-phosphatidylserine decarboxylase (PSDAI17), EC 4.1.1.65
   H+ + Phosphatidylserine (14-methyl-hexadecanoyl, anteiso-C17) => CO2 + Phosphatidylethanolamine (14-methyl-hexadecanoyl, anteiso-C17)  (cytosol)

77. anteisoheptadecanoyl-phosphatidic acid phosphatase (PAAI17P), EC 3.1.3.4
   H2O + 1,2-dianteisoheptadecanoyl-sn-glycerol 3-phosphate (14-methyl-hexadecanoyl, anteiso-C17) => 1,2-Dianteisoheptadecanoyl-sn-glycerol + phosphate  (cytosol)

78. anteisoheptadecanoyl-UDP-glucosyltransferase (monoglucosyl) (AIHDUDPMG)
   1,2-Dianteisoheptadecanoyl-sn-glycerol + UDPglucose <=> H+ + Monoglucosyl-1,2 dianteisoheptadecanoylglycerol + UDP  (cytosol)

79. anteisoheptadecanoyl-UDP-glucosyltransferase (diglucosyl) (AIHDUPDG)
   Monoglucosyl-1,2 dianteisoheptadecanoylglycerol + UDPglucose <=> Diglucosyl-1,2 dianteisoheptadecanoylglycerol + H+ + UDP  (cytosol)

80. anteisoheptadecanoyl-Diacylglycerol kinase (IAHDGK), EC 2.7.1.107
   1,2-Dianteisoheptadecanoyl-sn-glycerol + ATP => ADP + H+ + 1,2-dianteisoheptadecanoyl-sn-glycerol 3-phosphate (14-methyl-hexadecanoyl, anteiso-C17)  (cytosol)
   Genes: CN43_RS07900

81. isotetradecanoyl-glycerol-3-phosphate O-acyltransferase (G3PATI14), EC 2.3.1.15
   Glycerol 3-phosphate + H+ + fa1coa,Iso-C14:0 CoA Isotetradecanoyl-CoA => 1-isotetradecanoyl-sn-glycerol 3-phosphate (12-methyl-tridecanoyl, iso-C14) + CoA  (cytosol)
   Genes: CN43_RS03695 and CN43_RS07315

82. isotetradecanoyl-1-acylglycerol-3-phosphate O-acyltransferase (ACOAAGPATI14), EC 2.3.1.51
   1-isotetradecanoyl-sn-glycerol 3-phosphate (12-methyl-tridecanoyl, iso-C14) + fa1coa,Iso-C14:0 CoA Isotetradecanoyl-CoA => CoA + H+ + 1,2-diisotetradecanoyl-sn-glycerol 3-phosphate (12-methyl-tridecanoyl, iso-C14)  (cytosol)
   Genes: CN43_RS10720

83. isotetradecanoyl-phosphatidate cytidylyltransferase (DASYNI14), EC 2.7.7.41
   CTP + H+ + 1,2-diisotetradecanoyl-sn-glycerol 3-phosphate (12-methyl-tridecanoyl, iso-C14) => CDP-1,2-diisotetradecanoylglycerol (12-methyl-tridecanoyl, iso-C14) + Diphosphate  (cytosol)
   Genes: CN43_RS04690

84. isotetradecanoyl-CDPdiacylglycerolsn-glycerol-3-phosphate 3-phosphatidyltransferase (PGSAI14), EC 2.7.8.5
   CDP-1,2-diisotetradecanoylglycerol (12-methyl-tridecanoyl, iso-C14) + Glycerol 3-phosphate => CMP + H+ + Phosphatidylglycerophosphate (12-methyltridecanoyl, iso-C14)  (cytosol)
   Genes: CN43_RS13975

85. isotetradecanoyl-Phosphatidylglycerophosphate phosphohydrolase (PGPPI14), EC 3.1.3.27
   H2O + Phosphatidylglycerophosphate (12-methyltridecanoyl, iso-C14) => Phosphatidylglycerol (12-methyltridecanoyl, iso-C14) + phosphate  (cytosol)
   Genes: CN43_RS12345

86. isopentadecanoyl-glycerol-3-phosphate O-acyltransferase (G3PATI15), EC 2.3.1.15
   Glycerol 3-phosphate + H+ + fa3coa,Iso-C15:0 CoA Isopentadecanoyl-CoA => 1-isopentadecanoyl-sn-glycerol 3-phosphate (13-methyl-tetradecanoyl, iso-C15) + CoA  (cytosol)
   Genes: CN43_RS03695 and CN43_RS07315

87. isopentadecanoyl-1-acylglycerol-3-phosphate O-acyltransferase (ACOAAGPATI15), EC 2.3.1.51
   1-isopentadecanoyl-sn-glycerol 3-phosphate (13-methyl-tetradecanoyl, iso-C15) + fa3coa,Iso-C15:0 CoA Isopentadecanoyl-CoA => CoA + H+ + 1,2-diisopentadecanoyl-sn-glycerol 3-phosphate (13-methyl-tetradecanoyl, iso-C15)  (cytosol)
   Genes: CN43_RS10720

88. isopentadecanoyl-phosphatidate cytidylyltransferase (DASYNI15), EC 2.7.7.41
   CTP + H+ + 1,2-diisopentadecanoyl-sn-glycerol 3-phosphate (13-methyl-tetradecanoyl, iso-C15) => CDP-1,2-diisopentadecanoylglycerol (13-methyl-tetradecanoyl, iso-C15) + Diphosphate  (cytosol)
   Genes: CN43_RS04690

89. isopentadecanoyl-CDPdiacylglycerolsn-glycerol-3-phosphate 3-phosphatidyltransferase (PGSAI15), EC 2.7.8.5
   CDP-1,2-diisopentadecanoylglycerol (13-methyl-tetradecanoyl, iso-C15) + Glycerol 3-phosphate => CMP + H+ + Phosphatidylglycerophosphate (13-methyltetradecanoyl, iso-C15)  (cytosol)
   Genes: CN43_RS13975

90. isopentadecanoyl-Phosphatidylglycerophosphate phosphohydrolase (PGPPI15), EC 3.1.3.27
   H2O + Phosphatidylglycerophosphate (13-methyltetradecanoyl, iso-C15) => Phosphatidylglycerol (13-methyltetradecanoyl, iso-C15) + phosphate  (cytosol)
   Genes: CN43_RS12345

91. isohexadecanoyl-glycerol-3-phosphate O-acyltransferase (G3PATI16), EC 2.3.1.15
   Glycerol 3-phosphate + H+ + fa6coa,Iso-C16:0 CoA Isohexadecanoyl-CoA => 1-isohexadecanoyl-sn-glycerol 3-phosphate (14-methyl-pentadecanoyl, iso-C16) + CoA  (cytosol)
   Genes: CN43_RS07315 and CN43_RS03695

92. isohexadecanoyl-1-acylglycerol-3-phosphate O-acyltransferase (ACOAAGPATI16), EC 2.3.1.51
   1-isohexadecanoyl-sn-glycerol 3-phosphate (14-methyl-pentadecanoyl, iso-C16) + fa6coa,Iso-C16:0 CoA Isohexadecanoyl-CoA => CoA + H+ + 1,2-diisohexadecanoyl-sn-glycerol 3-phosphate (14-methyl-pentadecanoyl, iso-C16)  (cytosol)
   Genes: CN43_RS10720

93. isohexadecanoyl-phosphatidate cytidylyltransferase (DASYNI16), EC 2.7.7.41
   CTP + H+ + 1,2-diisohexadecanoyl-sn-glycerol 3-phosphate (14-methyl-pentadecanoyl, iso-C16) => CDP-1,2-diisohexadecanoylglycerol (14-methyl-pentadecanoyl, iso-C16) + Diphosphate  (cytosol)
   Genes: CN43_RS04690

94. isohexadecanoyl-CDPdiacylglycerolsn-glycerol-3-phosphate 3-phosphatidyltransferase (PGSAI16), EC 2.7.8.5
   CDP-1,2-diisohexadecanoylglycerol (14-methyl-pentadecanoyl, iso-C16) + Glycerol 3-phosphate => CMP + H+ + Phosphatidylglycerophosphate (14-methylpentadecanoyl, iso-C16)  (cytosol)
   Genes: CN43_RS13975

95. isohexadecanoyl-Phosphatidylglycerophosphate phosphohydrolase (PGPPI16), EC 3.1.3.27
   H2O + Phosphatidylglycerophosphate (14-methylpentadecanoyl, iso-C16) => Phosphatidylglycerol (14-methylpentadecanoyl, iso-C16) + phosphate  (cytosol)
   Genes: CN43_RS12345

96. isoheptadecanoyl-glycerol-3-phosphate O-acyltransferase (G3PATI17), EC 2.3.1.15
   Glycerol 3-phosphate + fa11coa, Iso-C17:0 CoA Isoheptadecanoyl-CoA => 1-isoheptadecanoyl-sn-glycerol 3-phosphate (15-methyl-hexadecanoyl, iso-C17) + CoA  (cytosol)
   Genes: CN43_RS03695 and CN43_RS07315

97. isoheptadecanoyl-1-acylglycerol-3-phosphate O-acyltransferase (ACOAAGPATI17), EC 2.3.1.51
   1-isoheptadecanoyl-sn-glycerol 3-phosphate (15-methyl-hexadecanoyl, iso-C17) + fa11coa, Iso-C17:0 CoA Isoheptadecanoyl-CoA => CoA + 1,2-diisoheptadecanoyl-sn-glycerol 3-phosphate (15-methyl-hexadecanoyl, iso-C17)  (cytosol)
   Genes: CN43_RS10720

98. isoheptadecanoyl-phosphatidate cytidylyltransferase (DASYNI17), EC 2.7.7.41
   CTP + H+ + 1,2-diisoheptadecanoyl-sn-glycerol 3-phosphate (15-methyl-hexadecanoyl, iso-C17) => CDP-1,2-diisoheptadecanoylglycerol (15-methyl-hexadecanoyl, iso-C17) + Diphosphate  (cytosol)
   Genes: CN43_RS04690

99. isoheptadecanoyl-CDPdiacylglycerolsn-glycerol-3-phosphate 3-phosphatidyltransferase (PGSAI17), EC 2.7.8.5
   CDP-1,2-diisoheptadecanoylglycerol (15-methyl-hexadecanoyl, iso-C17) + Glycerol 3-phosphate => CMP + H+ + Phosphatidylglycerophosphate (15-methyl-hexadecanoyl, iso-C17)  (cytosol)
   Genes: CN43_RS13975

100. isoheptadecanoyl-Phosphatidylglycerophosphate phosphohydrolase (PGPPI17), EC 3.1.3.27
   H2O + Phosphatidylglycerophosphate (15-methyl-hexadecanoyl, iso-C17) => Phosphatidylglycerol (15-methyl-hexadecanoyl, iso-C17) + phosphate  (cytosol)
   Genes: CN43_RS12345

101. isoheptadecanoyl-CDPdiacylglycerol-serine O-phosphatidyltransferase (PSSAI17), EC 2.7.8.8
   CDP-1,2-diisoheptadecanoylglycerol (15-methyl-hexadecanoyl, iso-C17) + L-serine => CMP + H+ + Phosphatidylserine (15-methyl-hexadecanoyl, iso-C17)  (cytosol)

102. isoheptadecanoyl-phosphatidylserine decarboxylase (PSDI17), EC 4.1.1.65
   H+ + Phosphatidylserine (15-methyl-hexadecanoyl, iso-C17) => CO2 + Phosphatidylethanolamine (15-methyl-hexadecanoyl, iso-C17)  (cytosol)

103. isoheptadecanoyl-phosphatidic acid phosphatase (PAI17P), EC 3.1.3.4
   H2O + 1,2-diisoheptadecanoyl-sn-glycerol 3-phosphate (15-methyl-hexadecanoyl, iso-C17) => 1,2-Diisoheptadecanoyl-sn-glycerol + phosphate  (cytosol)

104. isoheptadecanoyl-Diacylglycerol kinase (IHDGK), EC 2.7.1.107
   1,2-Diisoheptadecanoyl-sn-glycerol + ATP => ADP + H+ + 1,2-diisoheptadecanoyl-sn-glycerol 3-phosphate (15-methyl-hexadecanoyl, iso-C17)  (cytosol)
   Genes: CN43_RS07900

105. glycerol-3-phosphate cytidylyltransferase (G3PCT), EC 2.7.7.39
   CTP + Glycerol 3-phosphate + H+ => CDPglycerol + Diphosphate  (cytosol)

106. Glycerol-3-Phosphate Dehydrogenase (NAD) (G3PD1), EC 1.1.1.94
   Glycerol 3-phosphate + NAD+ <=> Dihydroxyacetone phosphate + H+ + NADH  (cytosol)
   Genes: CN43_RS13325

107. glycerol-3-phosphate dehydrogenase (NADP) (G3PD2), EC 1.1.1.94
   Glycerol 3-phosphate + NADP+ => Dihydroxyacetone phosphate + H+ + NADPH  (cytosol)
   Genes: CN43_RS13325

108. glycerol 3 phosphate oxidase (G3PO), EC 1.1.3.21
   Glycerol 3-phosphate + O2 => Dihydroxyacetone phosphate + Hydrogen peroxide  (cytosol)
   Genes: CN43_RS13780

109. diacylglycerol kinase (n-C12:0) (DAGK120), EC 2.7.1.107
   1,2-Diacyl-sn-glycerol (didodecanoyl, n-C12:0) + ATP => ADP + H+ + 1,2-didodecanoyl-sn-glycerol 3-phosphate  (cytosol)
   Genes: CN43_RS07900

110. diacylglycerol kinase (n-C14:0) (DAGK140), EC 2.7.1.107
   1,2-Diacyl-sn-glycerol (ditetradecanoyl, n-C14:0) + ATP => ADP + H+ + 1,2-ditetradecanoyl-sn-glycerol 3-phosphate  (cytosol)
   Genes: CN43_RS07900

111. diacylglycerol kinase (n-C14:1) (DAGK141), EC 2.7.1.107
   1,2-Diacyl-sn-glycerol (ditetradec-7-enoyl, n-C14:1) + ATP => ADP + H+ + 1,2-ditetradec-7-enoyl-sn-glycerol 3-phosphate  (cytosol)
   Genes: CN43_RS07900

112. diacylglycerol kinase (n-C16:0) (DAGK160), EC 2.7.1.107
   1,2-Diacyl-sn-glycerol (dihexadecanoyl, n-C16:0) + ATP => ADP + H+ + 1,2-dihexadecanoyl-sn-glycerol 3-phosphate  (cytosol)
   Genes: CN43_RS07900

113. diacylglycerol kinase (n-C16:1) (DAGK161), EC 2.7.1.107
   1,2-Diacyl-sn-glycerol (dihexadec-9-enoyl, n-C16:1) + ATP => ADP + H+ + 1,2-dihexadec-9-enoyl-sn-glycerol 3-phosphate  (cytosol)
   Genes: CN43_RS07900

114. diacylglycerol kinase (n-C18:1) (DAGK181), EC 2.7.1.107
   1,2-Diacyl-sn-glycerol (dioctadec-11-enoyl, n-C18:1) + ATP => ADP + H+ + 1,2-dioctadec-11-enoyl-sn-glycerol 3-phosphate  (cytosol)
   Genes: CN43_RS07900

115. Glycerophosphodiester Phosphodiesterase (Glycerophosphocholine) (GPDDA1), EC 3.1.4.2, 3.1.4.46
   sn-Glycero-3-phosphocholine + H2O => Choline + Glycerol 3-phosphate + H+  (cytosol)
   Genes: CN43_RS08025

116. Glycerophosphodiester phosphodiesterase (Glycerophosphoethanolamine) (GPDDA2), EC 3.1.4.46
   sn-Glycero-3-phosphoethanolamine + H2O => Ethanolamine + Glycerol 3-phosphate + H+  (cytosol)
   Genes: CN43_RS08025

117. Glycerophosphodiester phosphodiesterase (Glycerophosphoglycerol) (GPDDA4), EC 3.1.4.46
   Glycerophosphoglycerol + H2O => Glycerol 3-phosphate + Glycerol + H+  (cytosol)
   Genes: CN43_RS08025

118. anteisopentadecanoyl-Diacylglycerol kinase (IAPDGK), EC 2.7.1.107
   1,2-Dianteisopentadecanoyl-sn-glycerol + ATP => ADP + H+ + 1,2-dianteisopentadecanoyl-sn-glycerol 3-phosphate (12-methyl-tetradecanoyl, anteiso-C15)  (cytosol)
   Genes: CN43_RS07900

119. isohexadecanoyl-Diacylglycerol kinase (IHXDGK), EC 2.7.1.107
   1,2-Diisohexadecanoyl-sn-glycerol + ATP => ADP + H+ + 1,2-diisohexadecanoyl-sn-glycerol 3-phosphate (14-methyl-pentadecanoyl, iso-C16)  (cytosol)
   Genes: CN43_RS07900

120. isopentadecanoyl-Diacylglycerol kinase (IPDGK), EC 2.7.1.107
   1,2-Diisopentadecanoyl-sn-glycerol + ATP => ADP + H+ + 1,2-diisopentadecanoyl-sn-glycerol 3-phosphate (13-methyl-tetradecanoyl, iso-C15)  (cytosol)
   Genes: CN43_RS07900

121. isotetradecanoyl-Diacylglycerol kinase (ITDGK), EC 2.7.1.107
   1,2-Diisotetradecanoyl-sn-glycerol + ATP => ADP + H+ + 1,2-diisotetradecanoyl-sn-glycerol 3-phosphate (12-methyl-tridecanoyl, iso-C14)  (cytosol)
   Genes: CN43_RS07900